AGORA2 Escherichia coli KTE165: Transport, periplasmatic (part 3 of 5)
Organism: Escherichia coli KTE165
1142 reactions.

448. 2-deoxy-D-ribose diffusion extracellular to periplasm
   2-deoxy-D-ribose [extracellular space] <-> 2-deoxy-D-ribose [periplasm]

449. Deoxyribose transport via ABC system, periplasmatic
   ATP [cytosol] + 2-deoxy-D-ribose [periplasm] + H2O [cytosol] -> ADP [cytosol] + 2-deoxy-D-ribose [cytosol] + H+ [cytosol] + phosphate [cytosol]

450. Deoxyuridine diffusion extracellular to periplasm
   Deoxyuridine [extracellular space] <-> Deoxyuridine [periplasm]

451. deoxyuridine transport in via proton symport, periplasmatic
   Deoxyuridine [periplasm] + H+ [periplasm] -> Deoxyuridine [cytosol] + H+ [cytosol]

452. Dextrorphan O-Glucuronide diffusion extracellular to periplasm
   Dextrorphan O-Glucuronide [extracellular space] <-> Dextrorphan O-Glucuronide [periplasm]

453. Glucuronate transport in via proton symport Dextrorphan O-Glucuronide, periplasmatic
   Dextrorphan O-Glucuronide [periplasm] + H+ [periplasm] -> Dextrorphan O-Glucuronide [cytosol] + H+ [cytosol]

454. beta-glucuronidase reaction product export Dextrorphan, periplasmatic
   Dextrorphan [cytosol] -> Dextrorphan [periplasm]

455. Dextrorphan diffusion extracellular to periplasm
   Dextrorphan [extracellular space] <-> Dextrorphan [periplasm]

456. Efavirenz Glucuronide diffusion extracellular to periplasm
   Efavirenz Glucuronide [extracellular space] <-> Efavirenz Glucuronide [periplasm]

457. Glucuronate transport in via proton symport Efavirenz Glucuronide, periplasmatic
   Efavirenz Glucuronide [periplasm] + H+ [periplasm] -> Efavirenz Glucuronide [cytosol] + H+ [cytosol]

458. beta-glucuronidase reaction product export Efavirenz, periplasmatic
   Efavirenz [cytosol] -> Efavirenz [periplasm]

459. Efavirenz diffusion extracellular to periplasm
   Efavirenz [extracellular space] <-> Efavirenz [periplasm]

460. Eltrombopag Glucuronide (M2) diffusion extracellular to periplasm
   Eltrombopag Glucuronide (M2) [extracellular space] <-> Eltrombopag Glucuronide (M2) [periplasm]

461. Glucuronate transport in via proton symport Eltrombopag Glucuronide (M2), periplasmatic
   Eltrombopag Glucuronide (M2) [periplasm] + H+ [periplasm] -> Eltrombopag Glucuronide (M2) [cytosol] + H+ [cytosol]

462. Eltrombopag M3 (Glucuronide Conjugate) diffusion extracellular to periplasm
   Eltrombopag M3 (Glucuronide Conjugate) [extracellular space] <-> Eltrombopag M3 (Glucuronide Conjugate) [periplasm]

463. Glucuronate transport in via proton symport Eltrombopag M3 (Glucuronide Conjugate), periplasmatic
   Eltrombopag M3 (Glucuronide Conjugate) [periplasm] + H+ [periplasm] -> Eltrombopag M3 (Glucuronide Conjugate) [cytosol] + H+ [cytosol]

464. Eltrombopag M4 (Glucuronide Conjugate) diffusion extracellular to periplasm
   Eltrombopag M4 (Glucuronide Conjugate) [extracellular space] <-> Eltrombopag M4 (Glucuronide Conjugate) [periplasm]

465. Glucuronate transport in via proton symport Eltrombopag M4 (Glucuronide Conjugate), periplasmatic
   Eltrombopag M4 (Glucuronide Conjugate) [periplasm] + H+ [periplasm] -> Eltrombopag M4 (Glucuronide Conjugate) [cytosol] + H+ [cytosol]

466. beta-glucuronidase reaction product export Eltrombopag, periplasmatic
   Eltrombopag [cytosol] -> Eltrombopag [periplasm]

467. Eltrombopag diffusion extracellular to periplasm
   Eltrombopag [extracellular space] <-> Eltrombopag [periplasm]

468. 17beta-estradiol 3-glucosiduronic acid diffusion extracellular to periplasm
   17beta-estradiol 3-glucosiduronic acid [extracellular space] <-> 17beta-estradiol 3-glucosiduronic acid [periplasm]

469. Glucuronate transport in via proton symport estradiol-17-glucuronide, periplasmatic
   17beta-estradiol 3-glucosiduronic acid [periplasm] + H+ [periplasm] -> 17beta-estradiol 3-glucosiduronic acid [cytosol] + H+ [cytosol]

470. beta-glucuronidase reaction product export estradiol, periplasmatic
   Estradiol c [cytosol] -> Estradiol c [periplasm]

471. estradiol diffusion extracellular to periplasm
   Estradiol c [extracellular space] <-> Estradiol c [periplasm]

472. 16-Glucuronide-estriol diffusion extracellular to periplasm
   16-Glucuronide-estriol [extracellular space] <-> 16-Glucuronide-estriol [periplasm]

473. Glucuronate transport in via proton symport estriol-16-glucuronide, periplasmatic
   16-Glucuronide-estriol [periplasm] + H+ [periplasm] -> 16-Glucuronide-estriol [cytosol] + H+ [cytosol]

474. beta-glucuronidase reaction product export estriol, periplasmatic
   Estriol c [cytosol] -> Estriol c [periplasm]

475. estriol diffusion extracellular to periplasm
   Estriol c [extracellular space] <-> Estriol c [periplasm]

476. estrone 3-glucosiduronic acid diffusion extracellular to periplasm
   estrone 3-glucosiduronic acid [extracellular space] <-> estrone 3-glucosiduronic acid [periplasm]

477. Glucuronate transport in via proton symport Estrone-3-glucuronide, periplasmatic
   estrone 3-glucosiduronic acid [periplasm] + H+ [periplasm] -> estrone 3-glucosiduronic acid [cytosol] + H+ [cytosol]

478. estrone diffusion extracellular to periplasm
   Estrone cytosol [extracellular space] <-> Estrone cytosol [periplasm]

479. beta-glucuronidase reaction product export estrone, periplasmatic
   Estrone cytosol [cytosol] -> Estrone cytosol [periplasm]

480. etha[c] diffusion extracellular to periplasm
   Ethanolamine [extracellular space] <-> Ethanolamine [periplasm]

481. Ethanolamine transport in via proton symport, periplasmatic
   Ethanolamine [periplasm] + H+ [periplasm] -> Ethanolamine [cytosol] + H+ [cytosol]

482. ethanesulfonate diffusion extracellular to periplasm
   ethanesulfonate [extracellular space] <-> ethanesulfonate [periplasm]

483. ethanesulfonate transport via ABC system, periplasmatic
   ATP [cytosol] + ethanesulfonate [periplasm] + H2O [cytosol] -> ADP [cytosol] + ethanesulfonate [cytosol] + H+ [cytosol] + phosphate [cytosol]

484. ethanol diffusion extracellular to periplasm
   Ethanol [extracellular space] <-> Ethanol [periplasm]

485. ethanol reversible transport via proton symport, periplasmatic
   Ethanol [periplasm] + H+ [periplasm] <-> Ethanol [cytosol] + H+ [cytosol]

486. Ezetimibe Glucuronide diffusion extracellular to periplasm
   Ezetimibe Glucuronide [extracellular space] <-> Ezetimibe Glucuronide [periplasm]

487. Glucuronate transport in via proton symport Ezetimibe Glucuronide, periplasmatic
   Ezetimibe Glucuronide [periplasm] + H+ [periplasm] -> Ezetimibe Glucuronide [cytosol] + H+ [cytosol]

488. beta-glucuronidase reaction product export Ezetimibe, periplasmatic
   Ezetimibe [cytosol] -> Ezetimibe [periplasm]

489. Ezetimibe diffusion extracellular to periplasm
   Ezetimibe [extracellular space] <-> Ezetimibe [periplasm]

490. formaldehyde diffusion extracellular to periplasm
   formaldehyde [extracellular space] <-> formaldehyde [periplasm]

491. Free Diffusion, periplasmatic
   formaldehyde [periplasm] <-> formaldehyde [cytosol]

492. 5-Fluorocytosine diffusion extracellular to periplasm
   5-Fluorocytosine [extracellular space] <-> 5-Fluorocytosine [periplasm]

493. 5-fluorocytosine transport via Faciliated Diffusion, periplasmatic
   5-Fluorocytosine [periplasm] <-> 5-Fluorocytosine [cytosol]

494. Fe2+ diffusion extracellular to periplasm
   Fe2+ [extracellular space] <-> Fe2+ [periplasm]

495. iron (II) transport via ABC system, periplasmatic
   ATP [cytosol] + Fe2+ [periplasm] + H2O [cytosol] -> ADP [cytosol] + Fe2+ [cytosol] + H+ [cytosol] + phosphate [cytosol]

496. Fe3+ diffusion extracellular to periplasm
   Fe3+ [extracellular space] <-> Fe3+ [periplasm]

497. iron (III) transport via ABC system, periplasmatic, EC 3.6.3.30
   ATP [cytosol] + Fe3+ [periplasm] + H2O [cytosol] -> ADP [cytosol] + Fe3+ [cytosol] + H+ [cytosol] + phosphate [cytosol]

498. iron III transport, periplasmatic
   Fe3+ [periplasm] -> Fe3+ [cytosol]

499. Ferrichrome diffusion extracellular to periplasm
   Ferrichrome [extracellular space] <-> Ferrichrome [periplasm]

500. Ferrichrome transport via ABC module, periplasmatic, EC 3.6.3.34
   ATP [cytosol] + Ferrichrome [periplasm] + H2O [cytosol] -> ADP [cytosol] + Ferrichrome [cytosol] + H+ [cytosol] + phosphate [cytosol]

501. Folate secretion, periplasmatic
   Folate [cytosol] -> Folate [periplasm]

502. Folate diffusion extracellular to periplasm
   Folate [extracellular space] <-> Folate [periplasm]

503. Formate diffusion extracellular to periplasm
   Formate [extracellular space] <-> Formate [periplasm]

504. formate transport via diffusion, periplasmatic
   Formate [periplasm] <-> Formate [cytosol]

505. D-Fructuronate diffusion extracellular to periplasm
   D-Fructuronate [extracellular space] <-> D-Fructuronate [periplasm]

506. D-fructuronate transport via proton symport, reversible, periplasmatic
   D-Fructuronate [periplasm] + H+ [periplasm] <-> D-Fructuronate [cytosol] + H+ [cytosol]

507. D-Fructose diffusion extracellular to periplasm
   D-Fructose [extracellular space] <-> D-Fructose [periplasm]

508. D-fructose transport via PEP:Pyr PTS, periplasmatic
   D-Fructose [periplasm] + Phosphoenolpyruvate [cytosol] -> D-Fructose 1-phosphate [cytosol] + Pyruvate [cytosol]

509. L-Fucose 1-phosphate diffusion extracellular to periplasm
   L-Fucose 1-phosphate [extracellular space] <-> L-Fucose 1-phosphate [periplasm]

510. Fucose 1-phosphate transport via phosphate antiport, periplasmatic
   L-Fucose 1-phosphate [periplasm] + 2 phosphate [cytosol] <-> L-Fucose 1-phosphate [cytosol] + 2 phosphate [periplasm]

511. Fumarate diffusion extracellular to periplasm
   Fumarate [extracellular space] <-> Fumarate [periplasm]

512. Fumarate transport via proton symport (2 H), periplasmatic
   Fumarate [periplasm] + 2 H+ [periplasm] -> Fumarate [cytosol] + 2 H+ [cytosol]

513. Fumarate transport via diffusion, periplasmatic
   Fumarate [cytosol] <-> Fumarate [periplasm]

514. fumarate irreversible transport via symport, periplasmatic
   Fumarate [periplasm] + H+ [periplasm] -> Fumarate [cytosol] + H+ [cytosol]

515. fluvstatin-glucuronide diffusion extracellular to periplasm
   fluvstatin-glucuronide [extracellular space] <-> fluvstatin-glucuronide [periplasm]

516. Glucuronate transport in via proton symport fluvstatin-glucuronide, periplasmatic
   fluvstatin-glucuronide [periplasm] + H+ [periplasm] -> fluvstatin-glucuronide [cytosol] + H+ [cytosol]

517. des-isopropyl-dihydro-fluvastatin-tetranor-glucuronide diffusion extracellular to periplasm
   des-isopropyl-dihydro-fluvastatin-tetranor-glucuronide [extracellular space] <-> des-isopropyl-dihydro-fluvastatin-tetranor-glucuronide [periplasm]

518. Glucuronate transport in via proton symport des-isopropyl-dihydro-fluvastatin-tetranor-glucuronide, periplasmatic
   des-isopropyl-dihydro-fluvastatin-tetranor-glucuronide [periplasm] + H+ [periplasm] -> des-isopropyl-dihydro-fluvastatin-tetranor-glucuronide [cytosol] + H+ [cytosol]

519. beta-glucuronidase reaction product export des-isopropyl-dihydro-fluvastatin-tetranor, periplasmatic
   des-isopropyl-dihydro-fluvastatin-tetranor [cytosol] -> des-isopropyl-dihydro-fluvastatin-tetranor [periplasm]

520. des-isopropyl-dihydro-fluvastatin-tetranor diffusion extracellular to periplasm
   des-isopropyl-dihydro-fluvastatin-tetranor [extracellular space] <-> des-isopropyl-dihydro-fluvastatin-tetranor [periplasm]

521. beta-glucuronidase reaction product export fluvastatin, periplasmatic
   fluvastatin [cytosol] -> fluvastatin [periplasm]

522. fluvastatin diffusion extracellular to periplasm
   fluvastatin [extracellular space] <-> fluvastatin [periplasm]

523. D-Glucose 6-phosphate diffusion extracellular to periplasm
   D-Glucose 6-phosphate [extracellular space] <-> D-Glucose 6-phosphate [periplasm]

524. Glucose-6-phosphate transport via phosphate antiport, periplasmatic
   D-Glucose 6-phosphate [periplasm] + 2 phosphate [cytosol] -> D-Glucose 6-phosphate [cytosol] + 2 phosphate [periplasm]

525. D-Galactonate diffusion extracellular to periplasm
   D-Galactonate [extracellular space] <-> D-Galactonate [periplasm]

526. D-galactonate transport via proton symport, reversible, periplasmatic
   D-Galactonate [periplasm] + H+ [periplasm] <-> D-Galactonate [cytosol] + H+ [cytosol]

527. D-Galactarate diffusion extracellular to periplasm
   D-Galactarate [extracellular space] <-> D-Galactarate [periplasm]

528. galactarate transport in via proton symport, periplasmatic
   D-Galactarate [periplasm] + H+ [periplasm] <-> D-Galactarate [cytosol] + H+ [cytosol]

529. galactitol diffusion extracellular to periplasm
   galactitol [extracellular space] <-> galactitol [periplasm]

530. Galactitol transport via PEP:Pyr PTS, periplasmatic
   galactitol [periplasm] + Phosphoenolpyruvate [cytosol] -> Galactitol 1-phosphate [cytosol] + Pyruvate [cytosol]

531. galacturonate transport in via proton symport, periplasmatic
   D-Galacturonate [cytosol] + H+ [cytosol] <-> D-Galacturonate [periplasm] + H+ [periplasm]

532. D-Galacturonate diffusion extracellular to periplasm
   D-Galacturonate [extracellular space] <-> D-Galacturonate [periplasm]

533. D-Galactose diffusion extracellular to periplasm
   D-Galactose [extracellular space] <-> D-Galactose [periplasm]

534. D-galactose transport via ABC system, periplasmatic, EC 3.6.3.17
   ATP [cytosol] + D-Galactose [periplasm] + H2O [cytosol] -> ADP [cytosol] + D-Galactose [cytosol] + H+ [cytosol] + phosphate [cytosol]

535. Galactose Transport (Uniport), periplasmatic
   D-Galactose [periplasm] <-> D-Galactose [cytosol]

536. D-Galactose Transport via Proton Symport, periplasmatic
   D-Galactose [periplasm] + 2 H+ [periplasm] -> D-Galactose [cytosol] + 2 H+ [cytosol]

537. D-Glucosamine diffusion extracellular to periplasm
   D-Glucosamine [extracellular space] <-> D-Glucosamine [periplasm]

538. D-glucosamine transport via PEP:Pyr PTS, periplasmatic
   D-Glucosamine [periplasm] + Phosphoenolpyruvate [cytosol] -> D-Glucosamine 6-phosphate [cytosol] + Pyruvate [cytosol]

539. gamma-butyrobetaine transport, periplasmatic
   gamma-butyrobetaine [cytosol] -> gamma-butyrobetaine [periplasm]

540. Glycocholate diffusion extracellular to periplasm
   glycocholate [extracellular space] <-> glycocholate [periplasm]

541. glucuronide-conjugate of 3-methoxy-acetaminophen diffusion extracellular to periplasm
   glucuronide-conjugate of 3-methoxy-acetaminophen [extracellular space] <-> glucuronide-conjugate of 3-methoxy-acetaminophen [periplasm]

542. Glucuronate transport in via proton symport glucuronide-conjugate of 3-methoxy-acetaminophen, periplasmatic
   glucuronide-conjugate of 3-methoxy-acetaminophen [periplasm] + H+ [periplasm] -> glucuronide-conjugate of 3-methoxy-acetaminophen [cytosol] + H+ [cytosol]

543. D-gluconate diffusion extracellular to periplasm
   D-gluconate [extracellular space] <-> D-gluconate [periplasm]

544. D-gluconate transport via proton symport, reversible, periplasmatic
   D-gluconate [periplasm] + H+ [periplasm] <-> D-gluconate [cytosol] + H+ [cytosol]

545. D-glucarate(2-) diffusion extracellular to periplasm
   D-glucarate(2-) [extracellular space] <-> D-glucarate(2-) [periplasm]

546. glucarate transport in via proton symport, periplasmatic
   D-glucarate(2-) [periplasm] + H+ [periplasm] <-> D-glucarate(2-) [cytosol] + H+ [cytosol]

547. D-glucuronate diffusion extracellular to periplasm
   D-glucuronate [extracellular space] <-> D-glucuronate [periplasm]

548. glucuronate transport in via proton symport, periplasmatic
   D-glucuronate [periplasm] + H+ [periplasm] <-> D-glucuronate [cytosol] + H+ [cytosol]

549. D-glucose diffusion extracellular to periplasm
   D-glucose [extracellular space] <-> D-glucose [periplasm]

550. D-glucose transport via ABC system, periplasmatic, EC 3.6.3.17
   ATP [cytosol] + D-glucose [periplasm] + H2O [cytosol] -> ADP [cytosol] + D-glucose [cytosol] + H+ [cytosol] + phosphate [cytosol]

551. D-glucose transport via PEP:Pyr PTS, periplasmatic
   D-glucose [periplasm] + Phosphoenolpyruvate [cytosol] -> D-Glucose 6-phosphate [cytosol] + Pyruvate [cytosol]

552. L-glutamine diffusion extracellular to periplasm
   L-glutamine [extracellular space] <-> L-glutamine [periplasm]

553. L-glutamine transport via ABC system, periplasmatic, EC 3.6.3.21
   ATP [cytosol] + L-glutamine [periplasm] + H2O [cytosol] -> ADP [cytosol] + L-glutamine [cytosol] + H+ [cytosol] + phosphate [cytosol]

554. L-glutamine reversible transport via proton symport, periplasmatic
   L-glutamine [periplasm] + H+ [periplasm] <-> L-glutamine [cytosol] + H+ [cytosol]

555. Galantamine Glucuronide diffusion extracellular to periplasm
   Galantamine Glucuronide [extracellular space] <-> Galantamine Glucuronide [periplasm]

556. Glucuronate transport in via proton symport Galantamine Glucuronide, periplasmatic
   Galantamine Glucuronide [periplasm] + H+ [periplasm] -> Galantamine Glucuronide [cytosol] + H+ [cytosol]

557. beta-glucuronidase reaction product export Galantamine, periplasmatic
   Galantamine [cytosol] -> Galantamine [periplasm]

558. Galantamine diffusion extracellular to periplasm
   Galantamine [extracellular space] <-> Galantamine [periplasm]

559. L-glutamate diffusion extracellular to periplasm
   L-glutamate [extracellular space] <-> L-glutamate [periplasm]

560. L-glutamate transport via ABC system, periplasmatic, EC 3.6.3.21
   ATP [cytosol] + L-glutamate [periplasm] + H2O [cytosol] -> ADP [cytosol] + L-glutamate [cytosol] + H+ [cytosol] + phosphate [cytosol]

561. L-glutamate transport in via proton symport, periplasmatic
   L-glutamate [periplasm] + H+ [periplasm] -> L-glutamate [cytosol] + H+ [cytosol]

562. Major Facilitator (Mfs) Tcdb:2.A.18.6.3, periplasmatic
   L-glutamate [periplasm] + Sodium [periplasm] -> L-glutamate [cytosol] + Sodium [cytosol]

563. Glycyl-L-asparagine diffusion extracellular to periplasm
   Glycyl-L-asparagine [extracellular space] <-> Glycyl-L-asparagine [periplasm]

564. Glycyl-L-asparagine transport via ABC system, periplasmatic
   ATP [cytosol] + Glycyl-L-asparagine [periplasm] + H2O [cytosol] -> ADP [cytosol] + Glycyl-L-asparagine [cytosol] + H+ [cytosol] + phosphate [cytosol]

565. Glycyl-L-aspartate diffusion extracellular to periplasm
   Glycyl-L-aspartate [extracellular space] <-> Glycyl-L-aspartate [periplasm]

566. Glycyl-L-aspartate transport via ABC system, periplasmatic
   ATP [cytosol] + Glycyl-L-aspartate [periplasm] + H2O [cytosol] -> ADP [cytosol] + Glycyl-L-aspartate [cytosol] + H+ [cytosol] + phosphate [cytosol]

567. glycine betaine diffusion extracellular to periplasm
   glycine betaine [extracellular space] <-> glycine betaine [periplasm]

568. Glycine betaine transport via ABC system, periplasmatic
   ATP [cytosol] + glycine betaine [periplasm] + H2O [cytosol] -> ADP [cytosol] + glycine betaine [cytosol] + H+ [cytosol] + phosphate [cytosol]

569. Glycine betaine transport via proton symport, reversible, periplasmatic
   glycine betaine [periplasm] + H+ [periplasm] <-> glycine betaine [cytosol] + H+ [cytosol]

570. Glycerol 3-phosphate diffusion extracellular to periplasm
   Glycerol 3-phosphate [extracellular space] <-> Glycerol 3-phosphate [periplasm]

571. sn-Glycerol 3-phosphate transport via ABC system, periplasmatic, EC 3.6.3.20
   ATP [cytosol] + Glycerol 3-phosphate [periplasm] + H2O [cytosol] -> ADP [cytosol] + Glycerol 3-phosphate [cytosol] + H+ [cytosol] + phosphate [cytosol]

572. glycerol-3-phosphate transport in via proton symport irreversible, periplasmatic
   Glycerol 3-phosphate [periplasm] + H+ [periplasm] -> Glycerol 3-phosphate [cytosol] + H+ [cytosol]

573. glycolate diffusion extracellular to periplasm
   glycolate [extracellular space] <-> glycolate [periplasm]

574. glycolate transport via proton symport, reversible, periplasmatic
   glycolate [periplasm] + H+ [periplasm] <-> glycolate [cytosol] + H+ [cytosol]

575. Gly-Cys diffusion extracellular to periplasm
   Gly-Cys [extracellular space] <-> Gly-Cys [periplasm]

576. Gly-Cys ABC transporter, periplasmatic
   ATP [cytosol] + Gly-Cys [periplasm] + H2O [cytosol] -> ADP [cytosol] + Gly-Cys [cytosol] + H+ [cytosol] + phosphate [cytosol]

577. Glycerol diffusion extracellular to periplasm
   Glycerol [extracellular space] <-> Glycerol [periplasm]

578. Glycerol Transport via Channel, periplasmatic
   Glycerol [cytosol] <-> Glycerol [periplasm]

579. Glycyl-L-glutamine diffusion extracellular to periplasm
   Glycyl-L-glutamine [extracellular space] <-> Glycyl-L-glutamine [periplasm]

580. Glycyl-L-glutamine transport via ABC system, periplasmatic
   ATP [cytosol] + Glycyl-L-glutamine [periplasm] + H2O [cytosol] -> ADP [cytosol] + Glycyl-L-glutamine [cytosol] + H+ [cytosol] + phosphate [cytosol]

581. Glycyl-L-glutamate diffusion extracellular to periplasm
   Glycyl-L-glutamate [extracellular space] <-> Glycyl-L-glutamate [periplasm]

582. Glycyl-L-glutamate transport via ABC system, periplasmatic
   ATP [cytosol] + Glycyl-L-glutamate [periplasm] + H2O [cytosol] -> ADP [cytosol] + Glycyl-L-glutamate [cytosol] + H+ [cytosol] + phosphate [cytosol]

583. Glycylleucine diffusion extracellular to periplasm
   Glycylleucine [extracellular space] <-> Glycylleucine [periplasm]

584. Transport of Glycylleucine by the Apical Pept1 Amino Acid Transporters, periplasmatic
   Glycylleucine [periplasm] + H+ [periplasm] -> Glycylleucine [cytosol] + H+ [cytosol]

585. Glycyl-L-methionine diffusion extracellular to periplasm
   Glycyl-L-methionine [extracellular space] <-> Glycyl-L-methionine [periplasm]

586. Glycyl-L-methionine transport via ABC system, periplasmatic
   ATP [cytosol] + Glycyl-L-methionine [periplasm] + H2O [cytosol] -> ADP [cytosol] + Glycyl-L-methionine [cytosol] + H+ [cytosol] + phosphate [cytosol]

587. Glycylphenylalanine diffusion extracellular to periplasm
   Glycylphenylalanine [extracellular space] <-> Glycylphenylalanine [periplasm]

588. Glycyl-L-phenylalanine transport via ABC system, periplasmatic
   ATP [cytosol] + Glycylphenylalanine [periplasm] + H2O [cytosol] -> ADP [cytosol] + Glycylphenylalanine [cytosol] + H+ [cytosol] + phosphate [cytosol]

589. Glycylproline diffusion extracellular to periplasm
   Glycylproline [extracellular space] <-> Glycylproline [periplasm]

590. Glycyl-L-proline transport via ABC system, periplasmatic
   ATP [cytosol] + Glycylproline [periplasm] + H2O [cytosol] -> ADP [cytosol] + Glycylproline [cytosol] + H+ [cytosol] + phosphate [cytosol]

591. Glycyl-L-tyrosine diffusion extracellular to periplasm
   Glycyl-L-tyrosine [extracellular space] <-> Glycyl-L-tyrosine [periplasm]

592. Glycyl-L-tyrosine transport via ABC system, periplasmatic
   ATP [cytosol] + Glycyl-L-tyrosine [periplasm] + H2O [cytosol] -> ADP [cytosol] + Glycyl-L-tyrosine [cytosol] + H+ [cytosol] + phosphate [cytosol]

593. Glycine diffusion extracellular to periplasm
   Glycine [extracellular space] <-> Glycine [periplasm]

594. Glycine Reversible Transport via Proton Symport, periplasmatic
   Glycine [periplasm] + H+ [periplasm] <-> Glycine [cytosol] + H+ [cytosol]

595. Gemfibrozil 1-O-Beta-Glucuronide diffusion extracellular to periplasm
   Gemfibrozil 1-O-Beta-Glucuronide [extracellular space] <-> Gemfibrozil 1-O-Beta-Glucuronide [periplasm]

596. Glucuronate transport in via proton symport Gemfibrozil 1-O-Beta-Glucuronide, periplasmatic
   Gemfibrozil 1-O-Beta-Glucuronide [periplasm] + H+ [periplasm] -> Gemfibrozil 1-O-Beta-Glucuronide [cytosol] + H+ [cytosol]

597. M3 Glucuronide diffusion extracellular to periplasm
   M3 Glucuronide [extracellular space] <-> M3 Glucuronide [periplasm]

598. Glucuronate transport in via proton symport M3 Glucuronide, periplasmatic
   M3 Glucuronide [periplasm] + H+ [periplasm] -> M3 Glucuronide [cytosol] + H+ [cytosol]

599. beta-glucuronidase reaction product export Gemfibrozil M3 (Benzoic Acid Metabolite), periplasmatic
   Gemfibrozil M3 (Benzoic Acid Metabolite) [cytosol] -> Gemfibrozil M3 (Benzoic Acid Metabolite) [periplasm]

600. Gemfibrozil M3 (Benzoic Acid Metabolite) diffusion extracellular to periplasm
   Gemfibrozil M3 (Benzoic Acid Metabolite) [extracellular space] <-> Gemfibrozil M3 (Benzoic Acid Metabolite) [periplasm]

601. M2 Glucuronide diffusion extracellular to periplasm
   M2 Glucuronide [extracellular space] <-> M2 Glucuronide [periplasm]

602. Glucuronate transport in via proton symport M2 Glucuronide, periplasmatic
   M2 Glucuronide [periplasm] + H+ [periplasm] -> M2 Glucuronide [cytosol] + H+ [cytosol]

603. beta-glucuronidase reaction product export Gemfibrozil M2 (Benzyl Alcohol Metabolite), periplasmatic
   Gemfibrozil M2 (Benzyl Alcohol Metabolite) [cytosol] -> Gemfibrozil M2 (Benzyl Alcohol Metabolite) [periplasm]

604. Gemfibrozil M2 (Benzyl Alcohol Metabolite) diffusion extracellular to periplasm
   Gemfibrozil M2 (Benzyl Alcohol Metabolite) [extracellular space] <-> Gemfibrozil M2 (Benzyl Alcohol Metabolite) [periplasm]

605. M1 Glucuronide diffusion extracellular to periplasm
   M1 Glucuronide [extracellular space] <-> M1 Glucuronide [periplasm]

606. Glucuronate transport in via proton symport M1 Glucuronide, periplasmatic
   M1 Glucuronide [periplasm] + H+ [periplasm] -> M1 Glucuronide [cytosol] + H+ [cytosol]

607. beta-glucuronidase reaction product export Gemfibrozil M1 (4-Ring Hydroxylated Metabolite), periplasmatic
   Gemfibrozil M1 (4-Ring Hydroxylated Metabolite) [cytosol] -> Gemfibrozil M1 (4-Ring Hydroxylated Metabolite) [periplasm]

608. Gemfibrozil M1 (4-Ring Hydroxylated Metabolite) diffusion extracellular to periplasm
   Gemfibrozil M1 (4-Ring Hydroxylated Metabolite) [extracellular space] <-> Gemfibrozil M1 (4-Ring Hydroxylated Metabolite) [periplasm]

609. beta-glucuronidase reaction product export Gemfibrozil, periplasmatic
   Gemfibrozil [cytosol] -> Gemfibrozil [periplasm]

610. Gemfibrozil diffusion extracellular to periplasm
   Gemfibrozil [extracellular space] <-> Gemfibrozil [periplasm]

611. Guanosine diffusion extracellular to periplasm
   Guanosine [extracellular space] <-> Guanosine [periplasm]

612. Guanosine Transport in via Proton Symport Reversible, periplasmatic
   Guanosine [periplasm] + H+ [periplasm] <-> Guanosine [cytosol] + H+ [cytosol]

613. glucuronide-thiomethyl-acetaminophen conjugate diffusion extracellular to periplasm
   glucuronide-thiomethyl-acetaminophen conjugate [extracellular space] <-> glucuronide-thiomethyl-acetaminophen conjugate [periplasm]

614. Glucuronate transport in via proton symport glucuronide-thiomethyl-acetaminophen conjugate, periplasmatic
   glucuronide-thiomethyl-acetaminophen conjugate [periplasm] + H+ [periplasm] -> glucuronide-thiomethyl-acetaminophen conjugate [cytosol] + H+ [cytosol]

615. Water diffusion extracellular to periplasm
   H2O [extracellular space] <-> H2O [periplasm]

616. H2O Transport via Diffusion, periplasmatic
   H2O [periplasm] <-> H2O [cytosol]

617. hydrogen transport, periplasmatic
   Hydrogen [cytosol] <-> Hydrogen [periplasm]

618. Hydrogen diffusion extracellular to periplasm
   Hydrogen [extracellular space] <-> Hydrogen [periplasm]

619. Hexadecanoate (n-C16:0) diffusion extracellular to periplasm
   Hexadecanoate (n-C16:0) [extracellular space] <-> Hexadecanoate (n-C16:0) [periplasm]

620. Hexadecanoate transport via proton symport, periplasmatic
   H+ [periplasm] + Hexadecanoate (n-C16:0) [periplasm] -> H+ [cytosol] + Hexadecanoate (n-C16:0) [cytosol]

621. hexanesulfonate diffusion extracellular to periplasm
   hexanesulfonate [extracellular space] <-> hexanesulfonate [periplasm]

622. hexanesulfonate transport via ABC system, periplasmatic
   ATP [cytosol] + H2O [cytosol] + hexanesulfonate [periplasm] -> ADP [cytosol] + H+ [cytosol] + hexanesulfonate [cytosol] + phosphate [cytosol]

623. Mercury (Hg+2) ABC transporter, periplasmatic
   ATP [cytosol] + H2O [cytosol] + Hg2+ [cytosol] -> ADP [cytosol] + H+ [cytosol] + Hg2+ [periplasm] + phosphate [cytosol]

624. Hg2+ diffusion extracellular to periplasm
   Hg2+ [extracellular space] <-> Hg2+ [periplasm]

625. L-histidine diffusion extracellular to periplasm
   L-histidine [extracellular space] <-> L-histidine [periplasm]

626. Transport of L-Histidine by Y+ Transporter, periplasmatic
   L-histidine [cytosol] <-> L-histidine [periplasm]

627. L-histidine transport via ABC system, periplasmatic, EC 3.6.3.21
   ATP [cytosol] + H2O [cytosol] + L-histidine [periplasm] -> ADP [cytosol] + H+ [cytosol] + L-histidine [cytosol] + phosphate [cytosol]

628. L histidine transport in via proton symport, periplasmatic
   H+ [periplasm] + L-histidine [periplasm] -> H+ [cytosol] + L-histidine [cytosol]

629. Hesperetin 3,7-Diglucuronide diffusion extracellular to periplasm
   Hesperetin 3,7-Diglucuronide [extracellular space] <-> Hesperetin 3,7-Diglucuronide [periplasm]

630. Glucuronate transport in via proton symport Hesperetin 3 7-Diglucuronide, periplasmatic
   H+ [periplasm] + Hesperetin 3,7-Diglucuronide [periplasm] -> H+ [cytosol] + Hesperetin 3,7-Diglucuronide [cytosol]

631. Hesperetin 3-O-Glucuronide 7-Sulfate diffusion extracellular to periplasm
   Hesperetin 3-O-Glucuronide 7-Sulfate [extracellular space] <-> Hesperetin 3-O-Glucuronide 7-Sulfate [periplasm]

632. Glucuronate transport in via proton symport Hesperetin 3-O-Glucuronide 7-Sulfate, periplasmatic
   H+ [periplasm] + Hesperetin 3-O-Glucuronide 7-Sulfate [periplasm] -> H+ [cytosol] + Hesperetin 3-O-Glucuronide 7-Sulfate [cytosol]

633. Hesperetin 3-O-Glucuronide (Aglycone Of Hesperidin) diffusion extracellular to periplasm
   Hesperetin 3-O-Glucuronide (Aglycone Of Hesperidin) [extracellular space] <-> Hesperetin 3-O-Glucuronide (Aglycone Of Hesperidin) [periplasm]

634. Glucuronate transport in via proton symport Hesperetin 3-O-Glucuronide (Aglycone Of Hesperidin), periplasmatic
   H+ [periplasm] + Hesperetin 3-O-Glucuronide (Aglycone Of Hesperidin) [periplasm] -> H+ [cytosol] + Hesperetin 3-O-Glucuronide (Aglycone Of Hesperidin) [cytosol]

635. beta-glucuronidase reaction product export Hesperetin 3-O-Glucuronide (Aglycone Of Hesperidin), periplasmatic
   Hesperetin 3-O-Glucuronide (Aglycone Of Hesperidin) [cytosol] -> Hesperetin 3-O-Glucuronide (Aglycone Of Hesperidin) [periplasm]

636. beta-glucuronidase reaction product export Hesperetin 3-O-Sulfate, periplasmatic
   Hesperetin 3-O-Sulfate [cytosol] -> Hesperetin 3-O-Sulfate [periplasm]

637. Hesperetin 3-O-Sulfate diffusion extracellular to periplasm
   Hesperetin 3-O-Sulfate [extracellular space] <-> Hesperetin 3-O-Sulfate [periplasm]

638. Hesperetin 7-O-Glucuronide 3-Sulfate diffusion extracellular to periplasm
   Hesperetin 7-O-Glucuronide 3-Sulfate [extracellular space] <-> Hesperetin 7-O-Glucuronide 3-Sulfate [periplasm]

639. Glucuronate transport in via proton symport Hesperetin 7-O-Glucuronide 3-Sulfate, periplasmatic
   H+ [periplasm] + Hesperetin 7-O-Glucuronide 3-Sulfate [periplasm] -> H+ [cytosol] + Hesperetin 7-O-Glucuronide 3-Sulfate [cytosol]

640. Hesperetin 7-O-Glucuronide (Aglycone Of Hesperidin) diffusion extracellular to periplasm
   Hesperetin 7-O-Glucuronide (Aglycone Of Hesperidin) [extracellular space] <-> Hesperetin 7-O-Glucuronide (Aglycone Of Hesperidin) [periplasm]

641. Glucuronate transport in via proton symport Hesperetin 7-O-Glucuronide (Aglycone Of Hesperidin), periplasmatic
   H+ [periplasm] + Hesperetin 7-O-Glucuronide (Aglycone Of Hesperidin) [periplasm] -> H+ [cytosol] + Hesperetin 7-O-Glucuronide (Aglycone Of Hesperidin) [cytosol]

642. beta-glucuronidase reaction product export Hesperetin 7-O-Glucuronide (Aglycone Of Hesperidin), periplasmatic
   Hesperetin 7-O-Glucuronide (Aglycone Of Hesperidin) [cytosol] -> Hesperetin 7-O-Glucuronide (Aglycone Of Hesperidin) [periplasm]

643. beta-glucuronidase reaction product export Hesperetin 7-O-Sulfate, periplasmatic
   Hesperetin 7-O-Sulfate [cytosol] -> Hesperetin 7-O-Sulfate [periplasm]

644. Hesperetin 7-O-Sulfate diffusion extracellular to periplasm
   Hesperetin 7-O-Sulfate [extracellular space] <-> Hesperetin 7-O-Sulfate [periplasm]

645. beta-glucuronidase reaction product export Hesperetin, periplasmatic
   Hesperetin [cytosol] -> Hesperetin [periplasm]

646. Hesperetin diffusion extracellular to periplasm
   Hesperetin [extracellular space] <-> Hesperetin [periplasm]

647. Hypoxanthine diffusion extracellular to periplasm
   Hypoxanthine [extracellular space] <-> Hypoxanthine [periplasm]

648. Hypoxanthine transport irreversible, periplasmatic
   Hypoxanthine [periplasm] -> Hypoxanthine [cytosol]

649. proton diffusion extracellular to periplasm
   H+ [extracellular space] <-> H+ [periplasm]

650. ibuprofen acyl glucuronide diffusion extracellular to periplasm
   ibuprofen acyl glucuronide [extracellular space] <-> ibuprofen acyl glucuronide [periplasm]

651. Glucuronate transport in via proton symport ibuprofen acyl glucuronide, periplasmatic
   H+ [periplasm] + ibuprofen acyl glucuronide [periplasm] -> H+ [cytosol] + ibuprofen acyl glucuronide [cytosol]

652. beta-glucuronidase reaction product export ibuprofen-S, periplasmatic
   ibuprofen-S [cytosol] -> ibuprofen-S [periplasm]

653. ibuprofen-S diffusion extracellular to periplasm
   ibuprofen-S [extracellular space] <-> ibuprofen-S [periplasm]

654. L-Idonate diffusion extracellular to periplasm
   L-Idonate [extracellular space] <-> L-Idonate [periplasm]

655. L-idonate transport via proton symport, reversible, periplasmatic, EC 3.6.3
   H+ [periplasm] + L-Idonate [periplasm] <-> H+ [cytosol] + L-Idonate [cytosol]

656. L-isoleucine diffusion extracellular to periplasm
   L-isoleucine [extracellular space] <-> L-isoleucine [periplasm]

657. L-isoleucine transport via ABC system, periplasmatic
   ATP [cytosol] + H2O [cytosol] + L-isoleucine [periplasm] -> ADP [cytosol] + H+ [cytosol] + L-isoleucine [cytosol] + phosphate [cytosol]

658. L-isoleucine reversible transport via proton symport, periplasmatic
   H+ [periplasm] + L-isoleucine [periplasm] <-> H+ [cytosol] + L-isoleucine [cytosol]

659. Indomethacin Glucuronide diffusion extracellular to periplasm
   Indomethacin Glucuronide [extracellular space] <-> Indomethacin Glucuronide [periplasm]

660. Glucuronate transport in via proton symport Indomethacin Glucuronide, periplasmatic
   H+ [periplasm] + Indomethacin Glucuronide [periplasm] -> H+ [cytosol] + Indomethacin Glucuronide [cytosol]

661. beta-glucuronidase reaction product export Indomethacin, periplasmatic
   Indomethacin [cytosol] -> Indomethacin [periplasm]

662. Indomethacin diffusion extracellular to periplasm
   Indomethacin [extracellular space] <-> Indomethacin [periplasm]

663. indole-3-acetate diffusion extracellular to periplasm
   indole-3-acetate [extracellular space] <-> indole-3-acetate [periplasm]

664. Indole-3-acetate transport in via proton symport reversible, periplasmatic
   H+ [periplasm] + indole-3-acetate [periplasm] <-> H+ [cytosol] + indole-3-acetate [cytosol]

665. Indole diffusion extracellular to periplasm
   Indole [extracellular space] <-> Indole [periplasm]

666. Indole transport via proton symport, reversible, periplasmatic
   H+ [periplasm] + Indole [periplasm] <-> H+ [cytosol] + Indole [cytosol]

667. Inosine diffusion extracellular to periplasm
   Inosine [extracellular space] <-> Inosine [periplasm]

668. Inosine Transport in via Proton Symport, Reversible, periplasmatic
   H+ [periplasm] + Inosine [periplasm] <-> H+ [cytosol] + Inosine [cytosol]

669. Indanyl Glucuronide M1 diffusion extracellular to periplasm
   Indanyl Glucuronide M1 [extracellular space] <-> Indanyl Glucuronide M1 [periplasm]

670. Glucuronate transport in via proton symport Indanyl Glucuronide M1, periplasmatic
   H+ [periplasm] + Indanyl Glucuronide M1 [periplasm] -> H+ [cytosol] + Indanyl Glucuronide M1 [cytosol]

671. beta-glucuronidase reaction product export Indinavir, periplasmatic
   Indinavir [cytosol] -> Indinavir [periplasm]

672. Indinavir diffusion extracellular to periplasm
   Indinavir [extracellular space] <-> Indinavir [periplasm]

673. Isethionic acid diffusion extracellular to periplasm
   Isethionic acid [extracellular space] <-> Isethionic acid [periplasm]

674. isethionate transport via ABC system, periplasmatic
   ATP [cytosol] + H2O [cytosol] + Isethionic acid [periplasm] -> ADP [cytosol] + H+ [cytosol] + Isethionic acid [cytosol] + phosphate [cytosol]

675. Isoniazid diffusion extracellular to periplasm
   Isoniazid [extracellular space] <-> Isoniazid [periplasm]

676. Isoniazid permease, periplasmatic
   Isoniazid [periplasm] <-> Isoniazid [cytosol]

677. Isosorbide 5-Mononitrate 2-Beta-D-Glucuronide diffusion extracellular to periplasm
   Isosorbide 5-Mononitrate 2-Beta-D-Glucuronide [extracellular space] <-> Isosorbide 5-Mononitrate 2-Beta-D-Glucuronide [periplasm]

678. Glucuronate transport in via proton symport Isosorbide 5-Mononitrate 2-Beta-D-Glucuronide, periplasmatic
   H+ [periplasm] + Isosorbide 5-Mononitrate 2-Beta-D-Glucuronide [periplasm] -> H+ [cytosol] + Isosorbide 5-Mononitrate 2-Beta-D-Glucuronide [cytosol]

679. beta-glucuronidase reaction product export Isosorbide 5-Mononitrate, periplasmatic
   Isosorbide 5-Mononitrate [cytosol] -> Isosorbide 5-Mononitrate [periplasm]

680. Isosorbide 5-Mononitrate  diffusion extracellular to periplasm
   Isosorbide 5-Mononitrate [extracellular space] <-> Isosorbide 5-Mononitrate [periplasm]

681. Ketoprofen Glucuronide diffusion extracellular to periplasm
   Ketoprofen Glucuronide [extracellular space] <-> Ketoprofen Glucuronide [periplasm]

682. Glucuronate transport in via proton symport Ketoprofen Glucuronide, periplasmatic
   H+ [periplasm] + Ketoprofen Glucuronide [periplasm] -> H+ [cytosol] + Ketoprofen Glucuronide [cytosol]